# Mismatch repair - Methanococcus maripaludis C5
KEGG pathway mmq03430
Organism: Methanococcus maripaludis C5 (Prokaryotes > Archaea > Methanobacteriota > Methanococcus)
Projected from a reference pathway through KEGG orthologs, so not all of it need apply to this organism.
Class: Genetic Information Processing > Replication and repair

DNA mismatch repair (MMR) is a highly conserved biological pathway that plays a key role in maintaining genomic stability. MMR corrects DNA mismatches generated during DNA replication, thereby preventing mutations from becoming permanent in dividing cells. MMR also suppresses homologous recombination and was recently shown to play a role in DNA damage signaling. Defects in MMR are associated with genome-wide instability, predisposition to certain types of cancer including HNPCC, resistance to certain chemotherapeutic agents, and abnormalities in meiosis and sterility in mammalian systems. The Escherichia coli MMR pathway has been extensively studied and is well characterized. In E. coli, the mismatch-activated MutS-MutL-ATP complex licenses MutH to incise the nearest unmethylated GATC sequence. UvrD and an exonuclease generate a gap. This gap is filled by pol III and DNA ligase. The GATC sites are then methylated by Dam. Several human MMR proteins have been identified based on their homology to E. coli MMR proteins. These include human homologs of MutS and MutL. Although E. coli MutS and MutL proteins are homodimers, human MutS and MutL homologs are heterodimers. The role of hemimethylated dGATC sites as a signal for strand discrimination is not conserved from E. coli to human. Human MMR is presumed to be nick-directed in vivo, and is thought to discriminate daughter and template strands using a strand-specific nick.

Genes:
* MmarC5_0850: Exodeoxyribonuclease VII large subunit [K03601; EC 3.1.11.6]
* MmarC5_0851: Exodeoxyribonuclease VII small subunit [K03602; EC 3.1.11.6]
* MmarC5_1060: phosphoesterase, RecJ domain protein [K07462; EC 3.1.-.-]
* MmarC5_1725: exonuclease RecJ [K07462; EC 3.1.-.-]
* MmarC5_0699: Exonuclease, RNase T and DNA polymerase III [K02342; EC 2.7.7.7]
* MmarC5_1161: Exonuclease, RNase T and DNA polymerase III [K02342; EC 2.7.7.7]
* MmarC5_0847: DNA adenine methylase [K06223; EC 2.1.1.72]
* MmarC5_1695: monomeric archaeal DNA polymerase sliding clamp [K04802]
* MmarC5_0561: nucleic acid binding, OB-fold, tRNA/helicase-type [K07466]
* MmarC5_0793: DNA ligase I, ATP-dependent Dnl1 [K10747; EC 6.5.1.1, 6.5.1.6, 6.5.1.7]
